Alanine, aspartate and glutamate metabolism in Yarrowia lipolytica CLIB122
Subsystem of blankName (JBiaggi/GECKO), a genome-scale metabolic model of Yarrowia lipolytica CLIB122. It holds 12 reactions and 10 genes.

- 1-pyrroline-5-carboxylate + 2 H2O + NAD -> H+_p+1 + L-glutamate + NADH in the mitochondrion. 1-pyrroline-5-carboxylate dehydrogenase, encoded by YALI0B09647g.
- 2-oxoglutarate + L-aspartate <-> L-glutamate + oxaloacetate in the mitochondrion. aspartate transaminase, encoded by YALI0B02178g or YALI0F29337g.
- 2-oxoglutarate + L-alanine <-> pyruvate + L-glutamate in the mitochondrion. L-alanine transaminase, encoded by YALI0D06325g.
- L-alanine + glyoxylate -> pyruvate + L-glycine in the cytoplasm. alanine glyoxylate aminotransferase, encoded by YALI0E16643g.
- 2-oxoglutarate + L-aspartate <-> L-glutamate + oxaloacetate in the peroxisome. aspartate transaminase, encoded by YALI0B02178g or YALI0F29337g.
- H2O + L-glutamine + ATP + L-aspartate -> H+_p+1 + L-glutamate + AMP + diphosphate + L-asparagine in the cytoplasm. asparagine synthase (glutamine-hydrolysing), encoded by YALI0A13387g.
- H+_p+1 + ammonium + NADPH + 2-oxoglutarate -> H2O + NADP(+) + L-glutamate in the cytoplasm. glutamate dehydrogenase (NADP), encoded by YALI0F17820g.
- 2-oxoglutarate + L-aspartate <-> L-glutamate + oxaloacetate in the cytoplasm. aspartate transaminase, encoded by YALI0B02178g or YALI0F29337g.
- H2O + L-glutamate + NAD -> H+_p+1 + ammonium + 2-oxoglutarate + NADH in the cytoplasm. glutamate dehydrogenase (NAD), encoded by YALI0E09603g.
- H+_p+1 + 2-oxoglutarate + NADH + L-glutamine -> 2 L-glutamate + NAD in the cytoplasm. glutamate synthase (NADH2), encoded by YALI0B19998g.
- ammonium + L-glutamate + ATP -> H+_p+1 + phosphate + L-glutamine + ADP in the cytoplasm. glutamine synthetase, encoded by YALI0F00506g.
- H2O + L-glutamine -> ammonium + L-glutamate in the cytoplasm. glutaminase, no gene assigned.